Cysteine and methionine metabolism in Methylocystis bryophila
Subsystem of mbry_add_from_modelseed_3 (xinlia/BuildGEM), a genome-scale metabolic model of Methylocystis bryophila. It holds 24 reactions.
The model file names no subsystems; reactions are grouped by the subsystem or pathway that their identifiers have in BiGG, VMH, KEGG or MetaCyc, so a group may be only a fragment of its pathway.

reaction | equation | compartment | EC | gene rule | PMID
S-methyl-5'-thioadenosine:phosphate S-methyl-5-thio-alpha-D-ribosyl-transferase | 5-Methylthioadenosine + Phosphate -> Adenine + methylthioribose-1-phosphate | cytosol | 2.4.2.28 | - | -
5-Methylthio-5-deoxy-D-ribose-1-phosphate ketol-isomerase | methylthioribose-1-phosphate -> methylthioribulose-1-phosphate | cytosol | 5.3.1.23 | - | -
L-cystathionine L-homocysteine-lyase (deaminating; pyruvate-forming) | (2R)-2-azaniumyl-4-{[(2R)-2-azaniumyl-2-carboxylatoethyl]sulfanyl}butanoate + H2O -> NH3 + Pyruvate + Homocysteine | cytosol | 4.4.1.8 | - | -
L-Cysteine hydrogen-sulfide-lyase (deaminating; pyruvate-forming) | H2O + L-Cysteine <-> NH3 + Pyruvate + H+ + H2S | cytosol | 4.1.99.1, 4.4.1.1, 4.4.1.28 | - | -
O4-succinyl-L-homoserine:hydrogen sulfide S-(3-amino-3-carboxypropyl)transferase | H2S + O-Succinyl-L-homoserine -> Homocysteine + Succinate | cytosol | 2.5.1.-, 2.5.1.48 | - | -
5-Methyltetrahydrofolate:L-homocysteine S-methyltransferase | 5-Methyltetrahydrofolate + Homocysteine -> L-Methionine + Tetrahydrofolate | cytosol | 2.1.1.13 | - | -
ATP:L-methionine S-adenosyltransferase | H2O + ATP + L-Methionine -> Phosphate + PPi + S-Adenosyl-L-methionine + H+ | cytosol | 2.5.1.6 | - | -
S-Adenosyl-L-methionine:DNA (cytosine-5-)-methyltransferase | DNA cytosine + S-Adenosyl-L-methionine -> DNA 5-methylcytosine + S-Adenosyl-homocysteine + H+ | cytosol | 2.1.1.37 | - | -
S-Adenosyl-L-homocysteine hydrolase | H2O + S-Adenosyl-homocysteine -> Homocysteine + Adenosine | cytosol | 3.3.1.1 | - | -
L-methionine methanethiol-lyase (deaminating;2-oxobutanoate-forming) | H2O + L-Methionine -> 2-Oxobutyrate + NH3 + MTTL | cytosol | 4.4.1.11 | - | -
O3-acetyl-L-serine:hydrogen-sulfide 2-amino-2-carboxyethyltransferase | O-Acetyl-L-serine + H2S -> L-Cysteine + Acetate | cytosol | 2.5.1.47, 2.5.1.65 | - | -
L-Cysteine:2-oxoglutarate aminotransferase | 2-Oxoglutarate + L-Cysteine <-> 2-Aminoglutaric acid + Mercaptopyruvate | cytosol | 2.6.1.1 | - | -
3-Mercaptopyruvate:cyanide sulfurtransferase | Sulfite + Mercaptopyruvate -> H2S2O3 + Pyruvate | cytosol | 2.8.1.2 | - | -
O-acetyl-L-homoserine acetate-lyase (L-homocysteine forming) | H2S2O3 + O-Acetyl-L-homoserine + trdrd -> Acetate + H+ + Sulfite + Homocysteine + trdox | cytosol | - | - | -
O-acetyl-L-homoserine:hydrogen sulfide S-(3-amino-3-carboxypropyl)transferase | H2S + O-Acetyl-L-homoserine -> Acetate + Homocysteine | cytosol | 2.5.1.49, 4.2.99.10 | - | -
O-phospho-L-serine:hydrogen-sulfide 2-amino-2-carboxyethyltransferase | H+ + H2S + phosphoserine -> Phosphate + L-Cysteine | cytosol | 2.5.1.65 | - | -
5-(methylthio)-2,3-dioxopentyl-phosphate phosphohydrolase (isomerizing) | 2,3-diketo5-methylthio-1-phosphopentane + H2O -> 1,2-dihydroxy-3-keto-5-methylthiopentene + Phosphate | cytosol | 3.1.3.77 | - | -
acetyl-CoA:L-serine O-acetyltransferase | Acetyl-CoA + L-Serine <-> CoA + O-Acetyl-L-serine | cytosol | 2.3.1.30 | - | -
L-Cysteate:2-oxoglutarate aminotransferase | L-Cysteate + 2-Oxoglutarate <-> 3-Sulfopyruvate + L-Glutamate | cytosol | 2.6.1.1 | - | -
(R)-2-hydroxyacid:NAD+ oxidoreductase | (2R)-3-Sulfolactate + NAD <-> NADH + H+ + 3-Sulfopyruvate | cytosol | 1.1.1.272, 1.1.1.337 | - | -
3-Sulfino-L-alanine:2-oxoglutarate aminotransferase | 3-Sulfinoalanine + 2-Oxoglutarate -> 3-Sulfinopyruvate + L-Glutamate | cytosol | 2.6.1.1 | - | -
Acetyl-CoA:L-homoserine O-acetyltransferase | Acetyl-CoA + L-Homoserine -> O-Acetyl-L-homoserine + CoA | cytosol | 2.3.1.31 | - | -
Succinyl-CoA:L-homoserine O-succinyltransferase | Succinyl-CoA + L-Homoserine <-> CoA + O-Succinyl-L-homoserine | cytosol | 2.3.1.46 | - | -
L-Cystine L-Cysteine-lyase (deaminating) | L-Cystine + H2O -> Thiocysteine + NH3 + Pyruvate | cytosol | 4.4.1.1, 4.4.1.8 | - | -